Glycolysis and Gluconeogenesis in Caulobacter vibrioides CB15
Subsystem of Caulobacter crescentus CB15 SEED model (ModelSEED/ProjectNotebooks), a genome-scale metabolic model of Caulobacter vibrioides CB15. It holds 5 reactions and 6 genes.

1. D-Glyceraldehyde-3-phosphate:NAD+ oxidoreductase(phosphorylating) (rxn00781), EC 1.2.1.12
   NAD + Phosphate + Glyceraldehyde3-phosphate <=> NADH + 1,3-Bisphospho-D-glycerate  (cytosol)
   Genes: peg.3222

2. ATP:3-phospho-D-glycerate 1-phosphotransferase (rxn01100), EC 2.7.2.3
   ATP + H+ + 3-Phosphoglycerate <=> ADP + 1,3-Bisphospho-D-glycerate  (cytosol)
   Genes: peg.3223

3. 2-Phospho-D-glycerate 2,3-phosphomutase (rxn01106), EC 5.4.2.1
   2-Phospho-D-glycerate <=> 3-Phosphoglycerate  (cytosol)
   Genes: peg.2244

4. 2-Phospho-D-glycerate hydro-lyase (rxn00459), EC 4.2.1.11
   2-Phospho-D-glycerate <=> H2O + Phosphoenolpyruvate  (cytosol)
   Genes: peg.1712

5. D-Fructose-1,6-bisphosphate 1-phosphohydrolase (rxn00549), EC 3.1.3.11
   H2O + D-fructose-1,6-bisphosphate => Phosphate + H+ + D-fructose-6-phosphate  (cytosol)
   Genes: peg.1377 and peg.1378

Genes: peg.3222, peg.2244, peg.1712, peg.3223, peg.1377, peg.1378